One subsystem of Model Exported from COBRA Toolbox (emilpaulitz/PCM), a genome-scale metabolic model of Arabidopsis thaliana: 4 reactions and 6 genes.

reaction | equation | compartment | EC | gene rule | PMID
RuBisCO | O2, oxygen + Ribulose 1,5-bisphosphate + 3 rubisco carboxylation/oxygenation constraint => 2 H+, proton + 3-Phosphoglycerate + 2-Phosphoglycolate | chloroplast | 4.1.1.39 | (lcl_NC_001320.1_prot_NP_039391.1_33 and RBCS1A) or (lcl_NC_001320.1_prot_NP_039391.1_33 and RBCS3B) or (lcl_NC_001320.1_prot_NP_039391.1_33 and RBCS2B) or (lcl_NC_001320.1_prot_NP_039391.1_33 and RBCS1B) | -
2-phosphoglycolate phosphohydrolase | H2O, water + 2-Phosphoglycolate => Orthophosphate + Glycolate | chloroplast | 3.1.3.18 | lcl_NC_029259.1_prot_XP_015636788.1_1906 | -
D-glycerate:NAD+ 2-oxidoreductase | NADH + Hydroxypyruvate => NAD+ + Glycerate | chloroplast | 1.1.1.26, 1.1.1.29, 1.1.1.81 | - | -
GCEA kinase | Adenosine 5-triphosphate + Glycerate => Adenosine 5-diphosphate + H+, proton + 3-Phosphoglycerate | chloroplast | 2.7.1.31 | - | -

Subsystem: MetaCyc:photorespiration III